Ether lipid metabolism in Escherichia coli O157:H7 (strain EC4115 / EHEC)
Subsystem of Path2Models BMID000000141742, a genome-scale metabolic model of Escherichia coli O157:H7 (strain EC4115 / EHEC). It holds 4 reactions and 1 gene.
The model assigns no subsystems; reactions are grouped by the KEGG pathway of their KEGG reaction, so a group may be only a fragment of its pathway. Arrows are two-way because the pipeline did not curate directions.

1. Plasmanylcholine 2-acylhydrolase (MNXR47457_i), EC 3.1.1.4
   1-alkyl-sn-glycero-3-phosphocholine + fatty acid anion ⇌ 2-acyl-1-alkyl-sn-glycero-3-phosphocholine + H2O  (intracellular)
   Genes: ECH74115_5262
   KEGG R07387

2. Acyl-CoA:1-alkyl-sn-glycero-3-phosphocholine O-acyltransferase (MNXR7814_i), EC 2.3.1.23, 2.3.1.63
   1-alkyl-sn-glycero-3-phosphocholine + acyl-CoA ⇌ CoA + 2-acyl-1-alkyl-sn-glycero-3-phosphocholine  (intracellular)
   Genes: ECH74115_5262
   KEGG R03438

3. Plasmenylethanolamine 2-acylhydrolase (MNXR36416_i), EC 3.1.1.4
   1-(alk-1-enyl)-sn-glycero-3-phosphoethanolamine + fatty acid anion ⇌ 1-(alk-1-enyl)-2-acyl-sn-glycero-3-phosphoethanolamine + H2O  (intracellular)
   Genes: ECH74115_5262
   KEGG R07379

4. Acyl-CoA:1-alkenylglycerophosphoethanolamine O-acyltransferase (MNXR26371_i), EC 2.3.1.121
   CoA + 1-(alk-1-enyl)-2-acyl-sn-glycero-3-phosphoethanolamine ⇌ acyl-CoA + 1-(alk-1-enyl)-sn-glycero-3-phosphoethanolamine  (intracellular)
   Genes: ECH74115_5262
   KEGG R04413